# Microbial metabolism in diverse environments - Meiothermus taiwanensis (part 1 of 2)
KEGG pathway mtai01120
Organism: Meiothermus taiwanensis (Prokaryotes > Bacteria > Deinococcota > Meiothermus)
Derived from the reference map by orthology, which does not show that the pathway is active here.
Class: Pathway map

## Pentose phosphate pathway, non-oxidative phase, fructose-6P => ribose-5P (module M00007, complete in this genome)
1. D-Fructose 6-phosphate + D-Glyceraldehyde 3-phosphate <=> D-Erythrose 4-phosphate + D-Xylulose 5-phosphate (R01067, EC 2.2.1.1). Catalysed by transketolase: Mtai_v1c11500.
2. D-Erythrose 4-phosphate + D-Fructose 6-phosphate <=> Sedoheptulose 7-phosphate + D-Glyceraldehyde 3-phosphate. Sedoheptulose 7-phosphate + D-Glyceraldehyde 3-phosphate <=> D-Erythrose 4-phosphate + D-Fructose 6-phosphate (R08575, EC 2.2.1.2). Catalysed by transaldolase: Mtai_v1c16140.
3. Sedoheptulose 7-phosphate + D-Glyceraldehyde 3-phosphate <=> D-Ribose 5-phosphate + D-Xylulose 5-phosphate (R01641, EC 2.2.1.1). Catalysed by transketolase: Mtai_v1c11500.
4. D-Xylulose 5-phosphate <=> D-Ribulose 5-phosphate. D-Ribulose 5-phosphate <=> D-Xylulose 5-phosphate (R01529, EC 5.1.3.1). Catalysed by ribulose-phosphate 3-epimerase: Mtai_v1c02190.
5. D-Ribulose 5-phosphate <=> D-Ribose 5-phosphate. D-Ribose 5-phosphate <=> D-Ribulose 5-phosphate (R01056, EC 5.3.1.6). Catalysed by ribose 5-phosphate isomerase A: Mtai_v1c16260.

## Assimilatory sulfate reduction, sulfate => H2S (module M00176, complete in this genome)
1. Sulfate <=> Adenylyl sulfate. ATP + Sulfate <=> Diphosphate + Adenylyl sulfate (R00529, EC 2.7.7.4). Catalysed by sulfate adenylyltransferase: Mtai_v1c21800.
2. Adenylyl sulfate <=> 3'-Phosphoadenylyl sulfate. ATP + Adenylyl sulfate <=> ADP + 3'-Phosphoadenylyl sulfate (R00509, EC 2.7.1.25). Catalysed by adenylylsulfate kinase: Mtai_v1c21780.
3. 3'-Phosphoadenylyl sulfate <=> Sulfite. Thioredoxin + 3'-Phosphoadenylyl sulfate <=> Thioredoxin disulfide + Sulfite + Adenosine 3',5'-bisphosphate (R02021, EC 1.8.4.8). Catalysed by phosphoadenosine phosphosulfate reductase: Mtai_v1c21790.
4. Sulfite <=> Hydrogen sulfide. Hydrogen sulfide + 6 Oxidized ferredoxin + 3 H2O <=> Sulfite + 6 Reduced ferredoxin + 6 H+ (R00859, EC 1.8.7.1). Catalysed by sulfite reductase (ferredoxin): Mtai_v1c21840.

## CAM (Crassulacean acid metabolism), dark (module M00168, complete in this genome)
1. Phosphoenolpyruvate + CO2 <=> Oxaloacetate. Orthophosphate + Oxaloacetate <=> H2O + Phosphoenolpyruvate + CO2 (R00345, EC 4.1.1.31). Catalysed by phosphoenolpyruvate carboxylase: Mtai_v1c19480.
2. Oxaloacetate <=> (S)-Malate. (S)-Malate + NAD+ <=> Oxaloacetate + NADH + H+ (R00342, EC 1.1.1.37). Catalysed by malate dehydrogenase: Mtai_v1c07280.

## Reductive pentose phosphate cycle (Calvin cycle) (module M00165, partly present)
1. CO2 + D-Ribulose 1,5-bisphosphate <=> 3-Phospho-D-glycerate. Reaction R00024. No gene is listed for this step.
2. 3-Phospho-D-glycerate <=> 3-Phospho-D-glyceroyl phosphate. ATP + 3-Phospho-D-glycerate <=> ADP + 3-Phospho-D-glyceroyl phosphate (R01512, EC 2.7.2.3). Catalysed by phosphoglycerate kinase: Mtai_v1c06950.
3. 3-Phospho-D-glyceroyl phosphate <=> D-Glyceraldehyde 3-phosphate. D-Glyceraldehyde 3-phosphate + Orthophosphate + NAD+ <=> 3-Phospho-D-glyceroyl phosphate + NADH + H+ (R01061, EC 1.2.1.12, 1.2.1.59). Catalysed by glyceraldehyde 3-phosphate dehydrogenase (phosphorylating): Mtai_v1c06960; glyceraldehyde-3-phosphate dehydrogenase (NAD(P)+) (phosphorylating): Mtai_v1c29420. Alternatively: D-Glyceraldehyde 3-phosphate + Orthophosphate + NADP+ <=> 3-Phospho-D-glyceroyl phosphate + NADPH + H+ (R01063, EC 1.2.1.59). Catalysed by glyceraldehyde-3-phosphate dehydrogenase (NAD(P)+) (phosphorylating): Mtai_v1c29420.
4. D-Glyceraldehyde 3-phosphate <=> Glycerone phosphate (R01015, EC 5.3.1.1). Catalysed by triosephosphate isomerase (TIM): Mtai_v1c14490.
5. D-Glyceraldehyde 3-phosphate + Glycerone phosphate <=> D-Fructose 1,6-bisphosphate. D-Fructose 1,6-bisphosphate <=> Glycerone phosphate + D-Glyceraldehyde 3-phosphate (R01068, EC 4.1.2.13). Catalysed by fructose-bisphosphate aldolase, class II: Mtai_v1c02200; fructose-bisphosphate aldolase, class I: Mtai_v1c29350.
6. D-Fructose 1,6-bisphosphate <=> D-Fructose 6-phosphate. D-Fructose 1,6-bisphosphate + H2O <=> D-Fructose 6-phosphate + Orthophosphate (R00762, EC 3.1.3.11). Catalysed by fructose-1,6-bisphosphatase II: Mtai_v1c13220.
7. D-Fructose 6-phosphate + D-Glyceraldehyde 3-phosphate <=> D-Erythrose 4-phosphate + D-Xylulose 5-phosphate. Reaction R01067 (Mtai_v1c11500), as in step 1 of module M00007.
8. D-Erythrose 4-phosphate + Glycerone phosphate <=> Sedoheptulose 1,7-bisphosphate. Sedoheptulose 1,7-bisphosphate <=> Glycerone phosphate + D-Erythrose 4-phosphate (R01829, EC 4.1.2.13). Catalysed by fructose-bisphosphate aldolase, class II: Mtai_v1c02200; fructose-bisphosphate aldolase, class I: Mtai_v1c29350.
9. From the product of step 7: D-Erythrose 4-phosphate + D-Fructose 6-phosphate <=> Sedoheptulose 7-phosphate + D-Glyceraldehyde 3-phosphate. Reaction R08575 (Mtai_v1c16140), as in step 2 of module M00007.
10. From the product of step 8: Sedoheptulose 1,7-bisphosphate <=> Sedoheptulose 7-phosphate. Reaction R01845. No gene is listed for this step.
11. Sedoheptulose 7-phosphate + D-Glyceraldehyde 3-phosphate <=> D-Ribose 5-phosphate + D-Xylulose 5-phosphate. Reaction R01641 (Mtai_v1c11500), as in step 3 of module M00007.
12. D-Ribose 5-phosphate <=> D-Ribulose 5-phosphate. Reaction R01056 (Mtai_v1c16260), as in step 5 of module M00007.
13. From the product of step 11: D-Xylulose 5-phosphate <=> D-Ribulose 5-phosphate. Reaction R01529 (Mtai_v1c02190), as in step 4 of module M00007.
14. D-Ribulose 5-phosphate <=> D-Ribulose 1,5-bisphosphate. Reaction R01523. No gene is listed for this step.

## Reductive citrate cycle (Arnon-Buchanan cycle) (module M00173, partly present)
1. Acetyl-CoA <=> Pyruvate. 2 Reduced ferredoxin + Acetyl-CoA + CO2 + 2 H+ <=> 2 Oxidized ferredoxin + Pyruvate + CoA (R01196, EC 1.2.7.11). Catalysed by 2-oxoglutarate/2-oxoacid ferredoxin oxidoreductase subunit alpha: Mtai_v1c17930; 2-oxoglutarate/2-oxoacid ferredoxin oxidoreductase subunit beta: Mtai_v1c17940.
2. Pyruvate <=> Phosphoenolpyruvate. ATP + Pyruvate + H2O <=> AMP + Phosphoenolpyruvate + Orthophosphate (R00199, EC 2.7.9.2). Catalysed by pyruvate, water dikinase: Mtai_v1c05610.
3. Phosphoenolpyruvate <=> Oxaloacetate. Reaction R00345 (Mtai_v1c19480), as in step 1 of module M00168.
4. Oxaloacetate <=> (S)-Malate. Reaction R00342 (Mtai_v1c07280), as in step 2 of module M00168.
5. (S)-Malate <=> Fumarate. (S)-Malate <=> Fumarate + H2O (R01082, EC 4.2.1.2). Catalysed by fumarate hydratase, class II: Mtai_v1c13340.
6. Fumarate <=> Succinate. Quinone + Succinate <=> Hydroquinone + Fumarate (R02164, EC 1.3.5.1). Catalysed by succinate dehydrogenase flavoprotein subunit: Mtai_v1c05850; succinate dehydrogenase iron-sulfur subunit: Mtai_v1c05840.
7. Succinate <=> Succinyl-CoA. ATP + Succinate + CoA <=> ADP + Orthophosphate + Succinyl-CoA (R00405, EC 6.2.1.5). Catalysed by succinyl-CoA synthetase alpha subunit: Mtai_v1c16080; succinyl-CoA synthetase beta subunit: Mtai_v1c16070.
8. Succinyl-CoA <=> 2-Oxoglutarate. 2 Reduced ferredoxin + Succinyl-CoA + CO2 + 2 H+ <=> 2 Oxidized ferredoxin + 2-Oxoglutarate + CoA (R01197, EC 1.2.7.11, 1.2.7.3). Catalysed by 2-oxoglutarate/2-oxoacid ferredoxin oxidoreductase subunit alpha: Mtai_v1c17930; 2-oxoglutarate/2-oxoacid ferredoxin oxidoreductase subunit beta: Mtai_v1c17940.
9. 2-Oxoglutarate <=> Isocitrate. Isocitrate + NADP+ <=> 2-Oxoglutarate + CO2 + NADPH + H+ (R00267, EC 1.1.1.42). Catalysed by isocitrate dehydrogenase: Mtai_v1c14640.
10. Isocitrate <=> cis-Aconitate. Isocitrate <=> cis-Aconitate + H2O (R01900, EC 4.2.1.3). Catalysed by aconitate hydratase A / 2-methylisocitrate dehydratase: Mtai_v1c16940.
11. cis-Aconitate <=> Citrate. Citrate <=> cis-Aconitate + H2O (R01325, EC 4.2.1.3). Catalysed by aconitate hydratase A / 2-methylisocitrate dehydratase: Mtai_v1c16940.
12. Citrate <=> (3S)-Citryl-CoA. Reaction R01322. No gene is listed for this step.
13. (3S)-Citryl-CoA <=> Oxaloacetate + Acetyl-CoA. Reaction R00354. No gene is listed for this step.

## Phenylacetate degradation, phenylaxetate => acetyl-CoA/succinyl-CoA (module M00878, partly present)
1. Phenylacetic acid <=> Phenylacetyl-CoA. ATP + Phenylacetic acid + CoA <=> AMP + Diphosphate + Phenylacetyl-CoA (R02539, EC 6.2.1.30). Catalysed by phenylacetate-CoA ligase: Mtai_v1c16550.
2. Phenylacetyl-CoA <=> 2-(1,2-Epoxy-1,2-dihydrophenyl)acetyl-CoA. Phenylacetyl-CoA + Oxygen + NADPH + H+ <=> 2-(1,2-Epoxy-1,2-dihydrophenyl)acetyl-CoA + H2O + NADP+ (R09838, EC 1.14.13.149). Catalysed by ring-1,2-phenylacetyl-CoA epoxidase subunit PaaA: Mtai_v1c20250; ring-1,2-phenylacetyl-CoA epoxidase subunit PaaB: Mtai_v1c20260; ring-1,2-phenylacetyl-CoA epoxidase subunit PaaC: Mtai_v1c20270; ring-1,2-phenylacetyl-CoA epoxidase subunit PaaD: Mtai_v1c20280.
3. 2-(1,2-Epoxy-1,2-dihydrophenyl)acetyl-CoA <=> 2-Oxepin-2(3H)-ylideneacetyl-CoA (R09837, EC 5.3.3.18). Catalysed by 2-(1,2-epoxy-1,2-dihydrophenyl)acetyl-CoA isomerase: Mtai_v1c11630.
4. 2-Oxepin-2(3H)-ylideneacetyl-CoA <=> 3-Oxo-5,6-dehydrosuberyl-CoA semialdehyde. 2-Oxepin-2(3H)-ylideneacetyl-CoA + H2O <=> 3-Oxo-5,6-dehydrosuberyl-CoA semialdehyde (R09836, EC 3.3.2.12). Catalysed by oxepin-CoA hydrolase / 3-oxo-5,6-dehydrosuberyl-CoA semialdehyde dehydrogenase: Mtai_v1c14540.
5. 3-Oxo-5,6-dehydrosuberyl-CoA semialdehyde <=> 3-Oxo-5,6-dehydrosuberyl-CoA. 3-Oxo-5,6-dehydrosuberyl-CoA semialdehyde + NADP+ + H2O <=> 3-Oxo-5,6-dehydrosuberyl-CoA + NADPH + H+ (R09820, EC 1.2.1.91). Catalysed by oxepin-CoA hydrolase / 3-oxo-5,6-dehydrosuberyl-CoA semialdehyde dehydrogenase: Mtai_v1c14540.
6. 3-Oxo-5,6-dehydrosuberyl-CoA <=> 5-Carboxy-2-pentenoyl-CoA. 3-Oxo-5,6-dehydrosuberyl-CoA + CoA <=> 5-Carboxy-2-pentenoyl-CoA + Acetyl-CoA (R09839, EC 2.3.1.223). Catalysed by 2-(1,2-epoxy-1,2-dihydrophenyl)acetyl-CoA isomerase: Mtai_v1c11630.
7. 5-Carboxy-2-pentenoyl-CoA <=> (3S)-3-Hydroxyadipyl-CoA. 5-Carboxy-2-pentenoyl-CoA + H2O <=> (3S)-3-Hydroxyadipyl-CoA (R06942, EC 4.2.1.17). Catalysed by enoyl-CoA hydratase: Mtai_v1c11640.
8. (3S)-3-Hydroxyadipyl-CoA <=> 3-Oxoadipyl-CoA. (3S)-3-Hydroxyadipyl-CoA + NAD+ <=> 3-Oxoadipyl-CoA + NADH + H+ (R06941, EC 1.1.1.157). Catalysed by 3-hydroxybutyryl-CoA dehydrogenase: Mtai_v1c16470, Mtai_v1c24370.
9. 3-Oxoadipyl-CoA <=> Succinyl-CoA. Succinyl-CoA + Acetyl-CoA <=> CoA + 3-Oxoadipyl-CoA (R00829, EC 2.3.1.16). Catalysed by acetyl-CoA acyltransferase: Mtai_v1c08010.

## Pentose phosphate pathway (Pentose phosphate cycle) (module M00004, partly present)
1. beta-D-Glucose 6-phosphate <=> D-Glucono-1,5-lactone 6-phosphate. Reaction R02736 or R10907. No gene is listed for this step.
2. D-Glucono-1,5-lactone 6-phosphate <=> 6-Phospho-D-gluconate. Reaction R02035. No gene is listed for this step.
3. 6-Phospho-D-gluconate <=> D-Ribulose 5-phosphate. Reaction R01528 or R10221. No gene is listed for this step.
4. D-Ribulose 5-phosphate <=> D-Xylulose 5-phosphate. Reaction R01529 (Mtai_v1c02190), as in step 4 of module M00007.
5. From the product of step 3: D-Ribulose 5-phosphate <=> D-Ribose 5-phosphate. Reaction R01056 (Mtai_v1c16260), as in step 5 of module M00007.
6. D-Ribose 5-phosphate + D-Xylulose 5-phosphate <=> Sedoheptulose 7-phosphate + D-Glyceraldehyde 3-phosphate. Reaction R01641 (Mtai_v1c11500), as in step 3 of module M00007.
7. Sedoheptulose 7-phosphate + D-Glyceraldehyde 3-phosphate <=> D-Erythrose 4-phosphate + D-Fructose 6-phosphate. Reaction R08575 (Mtai_v1c16140), as in step 2 of module M00007.
8. D-Erythrose 4-phosphate + D-Xylulose 5-phosphate <=> D-Fructose 6-phosphate + D-Glyceraldehyde 3-phosphate. Reaction R01067 (Mtai_v1c11500), as in step 1 of module M00007.
9. D-Fructose 6-phosphate <=> alpha-D-Glucose 6-phosphate. alpha-D-Glucose 6-phosphate <=> D-Fructose 6-phosphate (R13199, EC 5.3.1.9). Catalysed by glucose-6-phosphate isomerase: Mtai_v1c02970.
10. alpha-D-Glucose 6-phosphate <=> beta-D-Glucose 6-phosphate (R02739, EC 5.3.1.9). Catalysed by glucose-6-phosphate isomerase: Mtai_v1c02970.

## Formaldehyde assimilation, serine pathway (module M00346, partly present)
1. Glycine <=> L-Serine. 5,10-Methylenetetrahydrofolate + Glycine + H2O <=> Tetrahydrofolate + L-Serine (R00945, EC 2.1.2.1). Catalysed by glycine hydroxymethyltransferase: Mtai_v1c01900.
2. L-Serine <=> Hydroxypyruvate. L-Serine + Glyoxylate <=> Hydroxypyruvate + Glycine (R00588, EC 2.6.1.45). Catalysed by alanine-glyoxylate transaminase / serine-glyoxylate transaminase / serine-pyruvate transaminase: Mtai_v1c04700.
3. Hydroxypyruvate <=> D-Glycerate. Reaction R01388. No gene is listed for this step.
4. D-Glycerate <=> 2-Phospho-D-glycerate. D-Glycerate + ATP <=> 2-Phospho-D-glycerate + ADP (R08572, EC 2.7.1.165). Catalysed by glycerate 2-kinase: Mtai_v1c23600.
5. 2-Phospho-D-glycerate <=> Phosphoenolpyruvate. 2-Phospho-D-glycerate <=> Phosphoenolpyruvate + H2O (R00658, EC 4.2.1.11). Catalysed by enolase 1/2/3: eno (Mtai_v1c00030).
6. Phosphoenolpyruvate <=> Oxaloacetate. Reaction R00345 (Mtai_v1c19480), as in step 1 of module M00168.
7. Oxaloacetate <=> (S)-Malate. Reaction R00342 (Mtai_v1c07280), as in step 2 of module M00168.
8. (S)-Malate <=> L-Malyl-CoA. Reaction R01256. No gene is listed for this step.
9. L-Malyl-CoA <=> Glyoxylate. Reaction R00473. No gene is listed for this step.
10. Glyoxylate <=> Glycine. Reaction R00588 (Mtai_v1c04700), as in step 2 of module M00346.

## Semi-phosphorylative Entner-Doudoroff pathway, gluconate => glycerate-3P (module M00308, partly present)
1. D-Gluconic acid <=> 2-Dehydro-3-deoxy-D-gluconate. Reaction R01538. No gene is listed for this step.
2. 2-Dehydro-3-deoxy-D-gluconate <=> 2-Dehydro-3-deoxy-6-phospho-D-gluconate. ATP + 2-Dehydro-3-deoxy-D-gluconate <=> ADP + 2-Dehydro-3-deoxy-6-phospho-D-gluconate (R01541, EC 2.7.1.45). Catalysed by 2-dehydro-3-deoxygluconokinase: Mtai_v1c25710.
3. 2-Dehydro-3-deoxy-6-phospho-D-gluconate <=> D-Glyceraldehyde 3-phosphate + Pyruvate (R05605, EC 4.1.2.14). Catalysed by 2-dehydro-3-deoxyphosphogluconate aldolase / (4S)-4-hydroxy-2-oxoglutarate aldolase: Mtai_v1c25700.
4. D-Glyceraldehyde 3-phosphate <=> 3-Phospho-D-glyceroyl phosphate. Reaction R01061 (Mtai_v1c06960, Mtai_v1c29420), as in step 3 of module M00165. Alternatively: Reaction R01063 (Mtai_v1c29420), as in step 3 of module M00165.
5. 3-Phospho-D-glyceroyl phosphate <=> 3-Phospho-D-glycerate. Reaction R01512 (Mtai_v1c06950), as in step 2 of module M00165.

## Lysine degradation, bacteria, L-lysine => succinate (module M00956, partly present)
1. L-Lysine <=> Cadaverine. Reaction R00462. No gene is listed for this step.
2. Cadaverine <=> 5-Aminopentanal. Cadaverine + 2-Oxoglutarate <=> 5-Aminopentanal + L-Glutamate (R12214, EC 2.6.1.82). Catalysed by putrescine aminotransferase: Mtai_v1c13790.
3. 5-Aminopentanal <=> 5-Aminopentanoate. 5-Aminopentanal + NAD+ + H2O <=> 5-Aminopentanoate + NADH + H+ (R12215, EC 1.2.1.19). Catalysed by aminobutyraldehyde dehydrogenase: Mtai_v1c01150.
4. 5-Aminopentanoate <=> 5-Oxopentanoate. 5-Aminopentanoate + 2-Oxoglutarate <=> 5-Oxopentanoate + L-Glutamate (R02274, EC 2.6.1.48). Catalysed by 4-aminobutyrate aminotransferase / (S)-3-amino-2-methylpropionate transaminase / 5-aminovalerate transaminase: Mtai_v1c01810, Mtai_v1c01870.
5. 5-Oxopentanoate <=> Glutarate. 5-Oxopentanoate + NAD+ + H2O <=> Glutarate + NADH + H+ (R02401, EC 1.2.1.20). Catalysed by succinate-semialdehyde dehydrogenase / glutarate-semialdehyde dehydrogenase: Mtai_v1c01120, Mtai_v1c18110.
6. Glutarate + 2-Oxoglutarate <=> (S)-2-Hydroxyglutarate + Succinate. Reaction R12216. No gene is listed for this step.
7. (S)-2-Hydroxyglutarate <=> 2-Oxoglutarate. (S)-2-Hydroxyglutarate + Quinone <=> 2-Oxoglutarate + Hydroquinone (R12217, EC 1.1.5.13). Catalysed by (S)-2-hydroxyglutarate dehydrogenase: Mtai_v1c09330.

## Homoprotocatechuate degradation, homoprotocatechuate => 2-oxohept-3-enedioate (module M00533, partly present)
1. 3,4-Dihydroxyphenylacetate <=> 2-Hydroxy-5-carboxymethylmuconate semialdehyde. Reaction R03303. No gene is listed for this step.
2. 2-Hydroxy-5-carboxymethylmuconate semialdehyde <=> 5-Carboxymethyl-2-hydroxymuconate. 2-Hydroxy-5-carboxymethylmuconate semialdehyde + NAD+ + H2O <=> 5-Carboxymethyl-2-hydroxymuconate + NADH + H+ (R04418, EC 1.2.1.60). Catalysed by 5-carboxymethyl-2-hydroxymuconic-semialdehyde dehydrogenase: Mtai_v1c16430.
3. 5-Carboxymethyl-2-hydroxymuconate <=> 5-Carboxy-2-oxohept-3-enedioate. Reaction R04379. No gene is listed for this step.
4. 5-Carboxy-2-oxohept-3-enedioate <=> 2-Hydroxyhepta-2,4-dienedioate. 5-Carboxy-2-oxohept-3-enedioate <=> 2-Hydroxyhepta-2,4-dienedioate + CO2 (R04380, EC 4.1.1.68). Catalysed by 5-oxopent-3-ene-1,2,5-tricarboxylate decarboxylase / 2-hydroxyhepta-2,4-diene-1,7-dioate isomerase: Mtai_v1c16410.
5. 2-Hydroxyhepta-2,4-dienedioate <=> 2-Oxohept-3-enedioate. 2-Oxohept-3-enedioate <=> 2-Hydroxyhepta-2,4-dienedioate (R04134, EC 5.3.3.-). Catalysed by 5-oxopent-3-ene-1,2,5-tricarboxylate decarboxylase / 2-hydroxyhepta-2,4-diene-1,7-dioate isomerase: Mtai_v1c16410.

## Further reactions
- Acetyl-CoA <=> Malonyl-CoA. ATP + Acetyl-CoA + HCO3- <=> ADP + Orthophosphate + Malonyl-CoA (R00742, EC 6.4.1.2). Catalysed by acetyl-CoA carboxylase, biotin carboxylase subunit: Mtai_v1c14140; acetyl-CoA carboxylase carboxyl transferase subunit alpha: Mtai_v1c21330; acetyl-CoA carboxylase carboxyl transferase subunit beta: Mtai_v1c21320; acetyl-CoA carboxylase biotin carboxyl carrier protein: Mtai_v1c14150.
- 3-Hydroxypropionyl-CoA <=> Propenoyl-CoA. 3-Hydroxypropionyl-CoA <=> Propenoyl-CoA + H2O (R03045, EC 4.2.1.17). Catalysed by enoyl-CoA hydratase: Mtai_v1c11640.
- Propenoyl-CoA <=> Propanoyl-CoA. Propanoyl-CoA + NADP+ <=> Propenoyl-CoA + NADPH + H+ (R00919, EC 1.3.1.-). Catalysed by acrylyl-CoA reductase (NADPH): Mtai_v1c01390.
- (S)-Methylmalonyl-CoA <=> (R)-Methylmalonyl-CoA. (R)-Methylmalonyl-CoA <=> (S)-Methylmalonyl-CoA (R02765, EC 5.1.99.1). Catalysed by methylmalonyl-CoA/ethylmalonyl-CoA epimerase: Mtai_v1c19720.
- (R)-Methylmalonyl-CoA <=> Succinyl-CoA (R00833, EC 5.4.99.2). Catalysed by methylmalonyl-CoA mutase, N-terminal domain: Mtai_v1c06840, Mtai_v1c23710; methylmalonyl-CoA mutase, C-terminal domain: Mtai_v1c13850.
- Crotonoyl-CoA <=> (S)-3-Hydroxybutanoyl-CoA. (S)-3-Hydroxybutanoyl-CoA <=> Crotonoyl-CoA + H2O (R03026, EC 4.2.1.17). Catalysed by enoyl-CoA hydratase: Mtai_v1c11640.
- (S)-3-Hydroxybutanoyl-CoA <=> Acetoacetyl-CoA. (S)-3-Hydroxybutanoyl-CoA + NAD+ <=> Acetoacetyl-CoA + NADH + H+ (R01975, EC 1.1.1.35). Catalysed by 3-hydroxyacyl-CoA dehydrogenase: Mtai_v1c15030.
- Acetoacetyl-CoA <=> Acetyl-CoA. 2 Acetyl-CoA <=> CoA + Acetoacetyl-CoA (R00238, EC 2.3.1.16, 2.3.1.9). Catalysed by acetyl-CoA C-acetyltransferase: Mtai_v1c10510; acetyl-CoA acyltransferase: Mtai_v1c08010.
- Catechol <=> 2-Hydroxymuconate semialdehyde. Catechol + Oxygen <=> 2-Hydroxymuconate semialdehyde (R00816, EC 1.13.11.2). Catalysed by catechol 2,3-dioxygenase: Mtai_v1c18600.
- 4-Methylcatechol <=> 2-Hydroxy-5-methyl-cis,cis-muconic semialdehyde. 4-Methylcatechol + Oxygen <=> 2-Hydroxy-5-methyl-cis,cis-muconic semialdehyde (R05295, EC 1.13.11.2). Catalysed by catechol 2,3-dioxygenase: Mtai_v1c18600.
- 2-Oxoglutarate + Acetyl-CoA <=> (R)-2-Hydroxybutane-1,2,4-tricarboxylate. Acetyl-CoA + H2O + 2-Oxoglutarate <=> (R)-2-Hydroxybutane-1,2,4-tricarboxylate + CoA (R00271, EC 2.3.3.14). Catalysed by homocitrate synthase: Mtai_v1c23280.
- (R)-2-Hydroxybutane-1,2,4-tricarboxylate <=> (Z)-But-1-ene-1,2,4-tricarboxylate. (R)-2-Hydroxybutane-1,2,4-tricarboxylate <=> (Z)-But-1-ene-1,2,4-tricarboxylate + H2O (R03444, EC 4.2.1.114). Catalysed by methanogen homoaconitase large subunit: Mtai_v1c23270; methanogen homoaconitase small subunit: Mtai_v1c23260.
- (Z)-But-1-ene-1,2,4-tricarboxylate <=> Homoisocitrate. Homoisocitrate <=> (Z)-But-1-ene-1,2,4-tricarboxylate + H2O (R04371, EC 4.2.1.114). Catalysed by methanogen homoaconitase large subunit: Mtai_v1c23270; methanogen homoaconitase small subunit: Mtai_v1c23260.
- (R)-2-Hydroxybutane-1,2,4-tricarboxylate <=> Homoisocitrate (R09720, EC 4.2.1.114). Catalysed by methanogen homoaconitase large subunit: Mtai_v1c23270; methanogen homoaconitase small subunit: Mtai_v1c23260.
- Homoisocitrate <=> 2-Oxoadipate. Homoisocitrate + NAD+ <=> 2-Oxoadipate + CO2 + NADH + H+ (R01934, EC 1.1.1.87). Catalysed by homoisocitrate dehydrogenase: Mtai_v1c23390.
- (R)-(Homo)2-citrate <=> cis-(Homo)2-aconitate. (R)-(Homo)2-citrate <=> cis-(Homo)2-aconitate + H2O (R10392, EC 4.2.1.114). Catalysed by methanogen homoaconitase large subunit: Mtai_v1c23270; methanogen homoaconitase small subunit: Mtai_v1c23260.
- cis-(Homo)2-aconitate <=> (-)-threo-Iso(homo)2-citrate. cis-(Homo)2-aconitate + H2O <=> (-)-threo-Iso(homo)2-citrate (R10393, EC 4.2.1.114). Catalysed by methanogen homoaconitase large subunit: Mtai_v1c23270; methanogen homoaconitase small subunit: Mtai_v1c23260.
- (R)-(Homo)2-citrate <=> (-)-threo-Iso(homo)2-citrate (R10391, EC 4.2.1.114). Catalysed by methanogen homoaconitase large subunit: Mtai_v1c23270; methanogen homoaconitase small subunit: Mtai_v1c23260.
- (R)-(Homo)3-citrate <=> cis-(Homo)3-aconitate. (R)-(Homo)3-citrate <=> cis-(Homo)3-aconitate + H2O (R10395, EC 4.2.1.114). Catalysed by methanogen homoaconitase large subunit: Mtai_v1c23270; methanogen homoaconitase small subunit: Mtai_v1c23260.
- cis-(Homo)3-aconitate <=> (-)-threo-Iso(homo)3-citrate. cis-(Homo)3-aconitate + H2O <=> (-)-threo-Iso(homo)3-citrate (R10396, EC 4.2.1.114). Catalysed by methanogen homoaconitase large subunit: Mtai_v1c23270; methanogen homoaconitase small subunit: Mtai_v1c23260.
- (R)-(Homo)3-citrate <=> (-)-threo-Iso(homo)3-citrate (R10394, EC 4.2.1.114). Catalysed by methanogen homoaconitase large subunit: Mtai_v1c23270; methanogen homoaconitase small subunit: Mtai_v1c23260.
- (R)-3-Hydroxybutanoyl-CoA <=> Crotonoyl-CoA. (R)-3-Hydroxybutanoyl-CoA <=> Crotonoyl-CoA + H2O (R03027, EC 4.2.1.55). Catalysed by 3-hydroxybutyryl-CoA dehydratase: Mtai_v1c12860.
- (2S)-Ethylmalonyl-CoA <=> (2R)-Ethylmalonyl-CoA (R09979, EC 5.1.99.1). Catalysed by methylmalonyl-CoA/ethylmalonyl-CoA epimerase: Mtai_v1c19720.
- Oxaloacetate + Acetyl-CoA <=> Citrate. Citrate + CoA <=> Acetyl-CoA + H2O + Oxaloacetate (R00351, EC 2.3.3.5). Catalysed by 2-methylcitrate synthase: Mtai_v1c12300.
- Isocitrate <=> Oxalosuccinate. Isocitrate + NADP+ <=> Oxalosuccinate + NADPH + H+ (R01899, EC 1.1.1.42). Catalysed by isocitrate dehydrogenase: Mtai_v1c14640.
- Oxalosuccinate <=> 2-Oxoglutarate. Oxalosuccinate <=> 2-Oxoglutarate + CO2 (R00268, EC 1.1.1.42). Catalysed by isocitrate dehydrogenase: Mtai_v1c14640.
- 2-Oxoglutarate <=> L-Glutamate. L-Glutamate + NADP+ + H2O <=> 2-Oxoglutarate + Ammonia + NADPH + H+ (R00248, EC 1.4.1.13, 1.4.1.3). Catalysed by glutamate dehydrogenase (NAD(P)+): Mtai_v1c24690, Mtai_v1c24700; glutamate synthase (NADPH) large chain: Mtai_v1c11580.
- Glutaryl-CoA <=> Crotonoyl-CoA. Glutaryl-CoA + Electron-transferring flavoprotein <=> Crotonoyl-CoA + Reduced electron-transferring flavoprotein + CO2 (R02488, EC 1.3.8.6). Catalysed by glutaryl-CoA dehydrogenase: Mtai_v1c22060.
- Delta1-Piperideine-2-carboxylate <=> L-Pipecolate. L-Pipecolate + NADP+ <=> Delta1-Piperideine-2-carboxylate + NADPH + H+ (R02203, EC 1.5.1.1). Catalysed by 1-piperideine-2-carboxylate/1-pyrroline-2-carboxylate reductase [NAD(P)H]: Mtai_v1c03530.
- trans-Cinnamate <=> cis-3-(3-Carboxyethenyl)-3,5-cyclohexadiene-1,2-diol. trans-Cinnamate + Oxygen + NADH + H+ <=> cis-3-(3-Carboxyethenyl)-3,5-cyclohexadiene-1,2-diol + NAD+ (R06783, EC 1.14.12.19). Catalysed by 3-phenylpropionate/trans-cinnamate dioxygenase ferredoxin component: hcaC (Mtai_v1c05020).
- Acetate <=> Acetyl-CoA. ATP + Acetate + CoA <=> AMP + Diphosphate + Acetyl-CoA (R00235, EC 6.2.1.1). Catalysed by acetyl-CoA synthetase: Mtai_v1c16730, Mtai_v1c16740, Mtai_v1c16770, Mtai_v1c21530.
- 10-Formyltetrahydrofolate <=> 5,10-Methenyltetrahydrofolate. 5,10-Methenyltetrahydrofolate + H2O <=> 10-Formyltetrahydrofolate + H+ (R01655, EC 3.5.4.9). Catalysed by methylenetetrahydrofolate dehydrogenase (NADP+) / methenyltetrahydrofolate cyclohydrolase: Mtai_v1c19920.
- 5,10-Methenyltetrahydrofolate <=> 5,10-Methylenetetrahydrofolate. 5,10-Methylenetetrahydrofolate + NADP+ <=> 5,10-Methenyltetrahydrofolate + NADPH (R01220, EC 1.5.1.5). Catalysed by methylenetetrahydrofolate dehydrogenase (NADP+) / methenyltetrahydrofolate cyclohydrolase: Mtai_v1c19920.
- 5,10-Methylenetetrahydrofolate <=> 5-Methyltetrahydrofolate. 5-Methyltetrahydrofolate + NAD+ <=> 5,10-Methylenetetrahydrofolate + NADH + H+ (R07168, EC 1.5.1.54). Catalysed by methylenetetrahydrofolate reductase (NADH): Mtai_v1c04060.
- (2R)-O-Phospho-3-sulfolactate <=> (2R)-3-Sulfolactate. (2R)-O-Phospho-3-sulfolactate + H2O <=> (2R)-3-Sulfolactate + Orthophosphate (R05789, EC 3.1.3.71). Catalysed by 2-phosphosulfolactate phosphatase: Mtai_v1c08670.
- (2R)-3-Sulfolactate <=> 3-Sulfopyruvate. (2R)-3-Sulfolactate + NAD+ <=> 3-Sulfopyruvate + NADH + H+ (R07136, EC 1.1.1.37). Catalysed by malate dehydrogenase: Mtai_v1c07280.
- L-Aspartate <=> 4-Phospho-L-aspartate. ATP + L-Aspartate <=> ADP + 4-Phospho-L-aspartate (R00480, EC 2.7.2.4). Catalysed by aspartate kinase: Mtai_v1c07260.
- 4-Phospho-L-aspartate <=> L-Aspartate 4-semialdehyde. L-Aspartate 4-semialdehyde + Orthophosphate + NADP+ <=> 4-Phospho-L-aspartate + NADPH + H+ (R02291, EC 1.2.1.11). Catalysed by aspartate-semialdehyde dehydrogenase: Mtai_v1c13200.
